Folate Metabolism in an organism or community that the file does not name
Subsystem of 868_or_mb1_mdr_rdr_dp_mb2_lib_bz_fix (JorgeAEP/JorgeEspejel_MasterThesis), a genome-scale metabolic model of an organism or community that the file does not name. It holds 13 reactions and 17 genes.
The model file names no subsystems; reactions are grouped by the subsystem or pathway that their identifiers have in BiGG, VMH, KEGG or MetaCyc, so a group may be only a fragment of its pathway.

1. Alkaline phosphatase  Dihydroneopterin (AKP1), EC 3.1.3.1
   2-Amino-4-hydroxy-6-(erythro-1,2,3-trihydroxypropyl)dihydropteridine triphosphate + 3 H2O => Dihydroneopterin + 2 H+ + 3 Phosphate  (cytosol)
   Genes: NCJNGA_01160
   KEGG R04620; MetaNetX MNXR139295

2. Glycolaldehyde dehydrogenase (GCALDD), EC 1.2.1.21
   Glycolaldehyde + H2O + Nicotinamide adenine dinucleotide => Glycolate + 2 H+ + Nicotinamide adenine dinucleotide - reduced  (cytosol)
   Genes: NCJNGA_01351 or NCJNGA_03027
   Rhea 20001, 20002; KEGG R01333; MetaNetX MNXR100060

3. 2-amino-4-hydroxy-6-hydroxymethyldihydropteridine diphosphokinase (HPPK)
   2 Amino 4 hydroxy 6 hydroxymethyl 7 8 dihydropteridine + ATP => 2 Amino 4 hydroxy 6 hydroxymethyl 7 8 dihydropteridine diphosphate + AMP + H+  (cytosol)
   Genes: NCJNGA_03961
   MetaNetX MNXR138523

4. Dihydropteroate synthase (FOLD3), EC 2.5.1.15
   2 Amino 4 hydroxy 6 hydroxymethyl 7 8 dihydropteridine diphosphate + 4-Aminobenzoate => Dihydropteroate + Diphosphate  (cytosol)
   Genes: NCJNGA_03762
   MetaNetX MNXR143108

5. Aminomethyltransferase (FOMETRi), EC 2.1.2.10
   5-Formyltetrahydrofolate + H+ => H2O + 5,10-Methenyltetrahydrofolate  (cytosol)
   Genes: NCJNGA_03124
   Rhea 34767, 34768; KEGG R02300; MetaNetX MNXR99614

6. Methenyltetrahydrofolate cyclohydrolase (MTHFC), EC 1.5.1.15, 3.5.4.9
   H2O + 5,10-Methenyltetrahydrofolate <=> 10-Formyltetrahydrofolate + H+  (cytosol)
   Genes: NCJNGA_04461
   Rhea 23700, 23701; KEGG R01655; MetaNetX MNXR101748

7. Formyltetrahydrofolate deformylase (FTHFD), EC 3.5.1.10
   10-Formyltetrahydrofolate + H2O => Formate + H+ + 5,6,7,8-Tetrahydrofolate  (cytosol)
   Genes: NCJNGA_04219
   Rhea 19833, 19834; KEGG R00944; MetaNetX MNXR99669

8. Glycine Cleavage System (GLYCL), EC 1.4.4.2, 1.8.1.4, 2.1.2.10
   Glycine + Nicotinamide adenine dinucleotide + 5,6,7,8-Tetrahydrofolate => CO2 + 5,10-Methylenetetrahydrofolate + Nicotinamide adenine dinucleotide - reduced + Ammonium  (cytosol)
   Genes: NCJNGA_02398 or (NCJNGA_03122 and NCJNGA_04456) or (NCJNGA_02242 and NCJNGA_03122 and NCJNGA_03123) or (NCJNGA_02242 and NCJNGA_03122 and NCJNGA_03124) or (NCJNGA_03122 and NCJNGA_03123 and NCJNGA_04456)
   Rhea 27758, 27759; KEGG R01221; MetaNetX MNXR100330

9. Methylenetetrahydrofolate dehydrogenase (NADP) (MTHFD), EC 1.5.1.5
   5,10-Methylenetetrahydrofolate + Nicotinamide adenine dinucleotide phosphate <=> 5,10-Methenyltetrahydrofolate + Nicotinamide adenine dinucleotide phosphate - reduced  (cytosol)
   Genes: NCJNGA_04461
   Rhea 22812, 22813; KEGG R01220; MetaNetX MNXR101749

10. Tetrahydrofolate aminomethyltransferase (THFAT), EC 2.1.2.10
   H2O + 5,10-Methenyltetrahydrofolate => 5-Formyltetrahydrofolate + H+  (cytosol)
   Genes: NCJNGA_03412
   Rhea 34767, 34768; KEGG R02300; MetaNetX MNXR99614

11. 5 formethyltetrahydrofolate cyclo ligase (FTHFCL), EC 6.3.3.2
   5-Formyltetrahydrofolate + ATP => ADP + 5,10-Methenyltetrahydrofolate + Phosphate  (cytosol)
   Genes: NCJNGA_01429
   Rhea 10488, 10489; KEGG R02301; MetaNetX MNXR99668

12. 5,10-methylenetetrahydrofolate reductase (NADH) (MTHFR2), EC 1.5.1.20
   2 H+ + 5,10-Methylenetetrahydrofolate + Nicotinamide adenine dinucleotide - reduced => 5-Methyltetrahydrofolate + Nicotinamide adenine dinucleotide  (cytosol)
   Genes: NCJNGA_01432
   Rhea 19821, 19822; KEGG R07168; MetaNetX MNXR101751

13. 5 10 methylenetetrahydrofolatereductase  NADPH (MTHFR3), EC 1.5.1.20
   2 H+ + 5,10-Methylenetetrahydrofolate + Nicotinamide adenine dinucleotide phosphate - reduced => 5-Methyltetrahydrofolate + Nicotinamide adenine dinucleotide phosphate  (cytosol)
   Genes: NCJNGA_01239 or NCJNGA_01432
   Rhea 19817, 19818; KEGG R01224; MetaNetX MNXR101752

Genes: NCJNGA_01160, NCJNGA_03762, NCJNGA_03124, NCJNGA_01429, NCJNGA_04219, NCJNGA_01351, NCJNGA_03027, NCJNGA_02398, NCJNGA_03122, NCJNGA_04456, NCJNGA_02242, NCJNGA_03123, NCJNGA_03961, NCJNGA_04461, NCJNGA_01432, NCJNGA_01239, NCJNGA_03412